One subsystem of GCA_029023865.1 (dienerlab/2026_strain_course), a genome-scale metabolic model of an organism or community that the file does not name: 5 reactions and 1 gene.

reaction | equation | compartment | EC | gene rule | PMID
GTP 7,8-8,9-dihydrolase | H2O + GTP => 2 H+ + Formate + 7,8-Dihydroneopterin 3'-triphosphate | cytosol | 3.5.4.16 | CP118969_1_1156 | -
formamidopyrimidine nucleoside triphosphate amidohydrolase | H2O + Formamidopyrimidine nucleoside triphosphate <=> H+ + Formate + 2,5-Diaminopyrimidine nucleoside triphosphate | cytosol | 3.5.4.16 | CP118969_1_1156 | -
2,5-Diaminopyrimidine nucleoside triphosphate mutase | 2,5-Diaminopyrimidine nucleoside triphosphate <=> 2,5-Diamino-6-(5'-triphosphoryl-3',4'-trihydroxy-2'-oxopentyl)- amino-4-oxopyrimidine | cytosol | 3.5.4.16 | CP118969_1_1156 | -
2-Amino-4-hydroxy-6-(erythro-1,2,3-trihydroxypropyl) dihydropteridine triphosphate hydrolase | 2,5-Diamino-6-(5'-triphosphoryl-3',4'-trihydroxy-2'-oxopentyl)- amino-4-oxopyrimidine => H2O + 7,8-Dihydroneopterin 3'-triphosphate | cytosol | 3.5.4.16 | CP118969_1_1156 | -
GTP 8,9-hydrolase | H2O + GTP => H+ + Formamidopyrimidine nucleoside triphosphate | cytosol | 3.5.4.16 | CP118969_1_1156 | -

Subsystem: threo-tetrahydrobiopterin biosynthesis